Glycerolipid metabolism in an organism or community that the file does not name
Subsystem of bin_101 (hariszaf/microbetag), a genome-scale metabolic model of an organism or community that the file does not name. It holds 3 reactions and 6 genes.
The model file names no subsystems; reactions are grouped by the subsystem or pathway that their identifiers have in BiGG, VMH, KEGG or MetaCyc, so a group may be only a fragment of its pathway.

1. glycerol:NAD+ 2-oxidoreductase (rxn00762_c0), EC 1.1.1.6
   NAD + Glycerol <=> Glycerone + NADH + H+  (cytosol)
   Genes: bin_101.peg.1694

2. ATP:glycerol 3-phosphotransferase (rxn00615_c0), EC 2.7.1.30
   ATP + Glycerol => ADP + H+ + Glycerol-3-phosphate  (cytosol)
   Genes: bin_101.peg.1594

3. Glycerol:NAD+ oxidoreductase (rxn00763_c0), EC 1.1.1.-, 1.1.1.1, 1.1.1.21
   NAD + Glycerol <=> NADH + H+ + D-Glyceraldehyde  (cytosol)
   Genes: bin_101.peg.757 or bin_101.peg.1741 or bin_101.peg.1166 or bin_101.peg.59

Genes: bin_101.peg.1694, bin_101.peg.1594, bin_101.peg.757, bin_101.peg.1741, bin_101.peg.1166, bin_101.peg.59